# Metabolic pathways - Bacillus infantis (part 4 of 8)
KEGG pathway bif01100
Organism: Bacillus infantis (Prokaryotes > Bacteria > Bacilli > Bacillus)
The steps and any description are KEGG's general ones. This genome's genes are matched to them by orthology.

## Pyruvate oxidation, pyruvate => acetyl-CoA (module M00307, complete in this genome)
4) Enzyme N6-(dihydrolipoyl)lysine <=> Enzyme N6-(lipoyl)lysine. Reaction R07618 (N288_08800, N288_11530, N288_17735), as in step 6 of module M00009.

## Phosphatidylethanolamine (PE) biosynthesis, PA => PS => PE (module M00093, complete in this genome)
1) Phosphatidate <=> CDP-diacylglycerol. CTP + Phosphatidate <=> Diphosphate + CDP-diacylglycerol (R01799, EC 2.7.7.41). Catalysed by phosphatidate cytidylyltransferase: N288_09885.
2) CDP-diacylglycerol <=> Phosphatidylserine. CDP-diacylglycerol + L-Serine <=> CMP + Phosphatidylserine (R01800, EC 2.7.8.8). Catalysed by CDP-diacylglycerol---serine O-phosphatidyltransferase: N288_03560, N288_18610.
3) Phosphatidylserine <=> Phosphatidylethanolamine. Phosphatidylserine <=> Phosphatidylethanolamine + CO2 (R02055, EC 4.1.1.65). Catalysed by phosphatidylserine decarboxylase: N288_18605.

## Arginine biosynthesis, ornithine => arginine (module M00844, complete in this genome)
1) Carbamoyl phosphate + L-Ornithine <=> L-Citrulline. Carbamoyl phosphate + L-Ornithine <=> Orthophosphate + L-Citrulline (R01398, EC 2.1.3.3). Catalysed by ornithine carbamoyltransferase: N288_07505.
2) L-Citrulline + L-Aspartate <=> N-(L-Arginino)succinate. ATP + L-Citrulline + L-Aspartate <=> AMP + Diphosphate + N-(L-Arginino)succinate (R01954, EC 6.3.4.5). Catalysed by argininosuccinate synthase: N288_19735.
3) N-(L-Arginino)succinate <=> L-Arginine + Fumarate. N-(L-Arginino)succinate <=> Fumarate + L-Arginine (R01086, EC 4.3.2.1). Catalysed by argininosuccinate lyase: N288_19730.

## Lipoic acid biosynthesis, animals and bacteria, octanoyl-ACP => dihydrolipoyl-H => dihydrolipoyl-E2 (module M00883, complete in this genome)
1) Octanoyl-[acp] <=> [Glycine cleavage system H]-N6-octanoyl-L-lysine. Octanoyl-[acp] + Glycine cleavage system H <=> [Glycine cleavage system H]-N6-octanoyl-L-lysine + Acyl-carrier protein (R12428, EC 2.3.1.181). Catalysed by lipoyl(octanoyl) transferase: N288_17965.
2) [Glycine cleavage system H]-N6-octanoyl-L-lysine <=> Dihydrolipoylprotein. [Glycine cleavage system H]-N6-octanoyl-L-lysine + [Fe-S] cluster scaffold protein carrying a [4Fe-4S]2+ cluster + 2 S-Adenosyl-L-methionine + 2 Reduced [2Fe-2S] ferredoxin + 8 H+ <=> Dihydrolipoylprotein + [Fe-S] cluster scaffold protein + 2 Hydrogen sulfide + 4 Fe2+ + 2 L-Methionine + 2 5'-Deoxyadenosine + 2 Oxidized [2Fe-2S] ferredoxin (R12424, EC 2.8.1.8). Catalysed by lipoyl synthase: N288_21055.
3) Dihydrolipoylprotein <=> Enzyme N6-(dihydrolipoyl)lysine. Dihydrolipoylprotein + Lipoyl-carrier protein E2 <=> Glycine cleavage system H + Enzyme N6-(dihydrolipoyl)lysine (R12432, EC 2.3.1.204). Catalysed by lipoyl-[GcvH]:protein N-lipoyltransferase: N288_24040.

## Cysteine biosynthesis, serine => cysteine (module M00021, complete in this genome)
1) L-Serine <=> O-Acetyl-L-serine. L-Serine + Acetyl-CoA <=> O-Acetyl-L-serine + CoA (R00586, EC 2.3.1.30). Catalysed by serine O-acetyltransferase: N288_00635.
2) O-Acetyl-L-serine + Hydrogen sulfide <=> L-Cysteine. O-Acetyl-L-serine + Hydrogen sulfide <=> L-Cysteine + Acetate (R00897, EC 2.5.1.47). Catalysed by cysteine synthase: N288_00455, N288_20065.

## GABA biosynthesis, eukaryotes, putrescine => GABA (module M00135, complete in this genome)
1) Putrescine <=> N-Acetylputrescine. Reaction R01156. No gene is listed for this step.
2) N-Acetylputrescine <=> N4-Acetylaminobutanal. N-Acetylputrescine + H2O + Oxygen <=> N4-Acetylaminobutanal + Ammonia + Hydrogen peroxide (R04025, EC 1.4.3.4). Catalysed by monoamine oxidase: N288_11915.
3) N4-Acetylaminobutanal <=> 4-Acetamidobutanoate. N4-Acetylaminobutanal + NAD+ + H2O <=> 4-Acetamidobutanoate + NADH + H+ (R05050, EC 1.2.1.3). Catalysed by aldehyde dehydrogenase (NAD+): N288_02875, N288_04285, N288_11990, N288_12280, N288_14955.
4) 4-Acetamidobutanoate <=> 4-Aminobutanoate. Reaction R01987. No gene is listed for this step.

## Phosphate acetyltransferase-acetate kinase pathway, acetyl-CoA => acetate (module M00579, complete in this genome)
1) Acetyl-CoA <=> Acetyl phosphate. Acetyl-CoA + Orthophosphate <=> CoA + Acetyl phosphate (R00230, EC 2.3.1.8). Catalysed by phosphate acetyltransferase: eutD (N288_24045).
2) Acetyl phosphate <=> Acetate. ATP + Acetate <=> ADP + Acetyl phosphate (R00315, EC 2.7.2.1). Catalysed by acetate kinase: N288_19755.

## UDP-GlcA/GalA biosynthesis, UDP-Glc => UDP-GlcA => UDP-GalA (module M00999, complete in this genome)
1) UDP-glucose <=> UDP-glucuronate. UDP-glucose + H2O + 2 NAD+ <=> UDP-glucuronate + 2 NADH + 2 H+ (R00286, EC 1.1.1.22). Catalysed by UDPglucose 6-dehydrogenase: N288_13685, N288_24265.
2) UDP-glucuronate <=> UDP-D-galacturonate (R01385, EC 5.1.3.6). Catalysed by UDP-glucuronate 4-epimerase: N288_13680.

## UDP-ManNAcA biosynthesis, UDP-GlcNAc => UDP-ManNAcA (module M01014, complete in this genome)
1) UDP-N-acetyl-alpha-D-glucosamine <=> UDP-N-acetyl-D-mannosamine (R00420, EC 5.1.3.14). Catalysed by UDP-N-acetylglucosamine 2-epimerase (non-hydrolysing): N288_11325, N288_23750.
2) UDP-N-acetyl-D-mannosamine <=> UDP-N-acetyl-D-mannosaminouronate. UDP-N-acetyl-D-mannosamine + 2 NAD+ + H2O <=> UDP-N-acetyl-D-mannosaminouronate + 2 NADH + 2 H+ (R03317, EC 1.1.1.336). Catalysed by UDP-N-acetyl-D-mannosaminuronic acid dehydrogenase: N288_23380.

## Heme biosynthesis, plants and bacteria, glutamate => heme (module M00121, partly present)
1) L-Glutamate <=> L-Glutamyl-tRNA(Glu). tRNA(Glu) + L-Glutamate + ATP <=> L-Glutamyl-tRNA(Glu) + Diphosphate + AMP (R05578, EC 6.1.1.24). Catalysed by nondiscriminating glutamyl-tRNA synthetase: N288_00630.
2) L-Glutamyl-tRNA(Glu) <=> (S)-4-Amino-5-oxopentanoate. Reaction R04109 (N288_19205), as in step 1 of module M00926.
3) (S)-4-Amino-5-oxopentanoate <=> 5-Aminolevulinate. Reaction R02272 (N288_05730, N288_19180), as in step 2 of module M00926.
4) 5-Aminolevulinate <=> Porphobilinogen. Reaction R00036 (N288_19185), as in step 3 of module M00926.
5) Porphobilinogen <=> Hydroxymethylbilane. Reaction R00084 (N288_19195), as in step 4 of module M00926.
6) Hydroxymethylbilane <=> Uroporphyrinogen III. Reaction R03165 (N288_19190), as in step 5 of module M00926.
7) Uroporphyrinogen III <=> Coproporphyrinogen III. Reaction R03197 (hemE), as in step 6 of module M00926.
8) Coproporphyrinogen III <=> Protoporphyrinogen IX. Coproporphyrinogen III + 2 S-Adenosyl-L-methionine <=> Protoporphyrinogen IX + 2 CO2 + 2 L-Methionine + 2 5'-Deoxyadenosine (R06895, EC 1.3.98.3). Catalysed by oxygen-independent coproporphyrinogen III oxidase: N288_06705, N288_18500.
9) Protoporphyrinogen IX <=> Protoporphyrin. Protoporphyrinogen IX + 3 Oxygen <=> Protoporphyrin + 3 Hydrogen peroxide (R03222, EC 1.3.3.4). Catalysed by protoporphyrinogen/coproporphyrinogen III oxidase: N288_06710.
10) Protoporphyrin <=> Heme. Protoporphyrin + Fe2+ <=> Heme + 2 H+ (R00310, EC 4.98.1.1). Catalysed by protoporphyrin/coproporphyrin ferrochelatase: N288_07005.

## Lysine biosynthesis, succinyl-DAP pathway, aspartate => lysine (module M00016, partly present)
1) L-Aspartate <=> 4-Phospho-L-aspartate. Reaction R00480 (N288_02845, N288_10025, N288_19375), as in step 1 of module M00525.
2) 4-Phospho-L-aspartate <=> L-Aspartate 4-semialdehyde. Reaction R02291 (N288_10020), as in step 2 of module M00525.
3) L-Aspartate 4-semialdehyde <=> (2S,4S)-4-Hydroxy-2,3,4,5-tetrahydrodipicolinate. Reaction R10147 (N288_10030), as in step 3 of module M00525.
4) (2S,4S)-4-Hydroxy-2,3,4,5-tetrahydrodipicolinate <=> 2,3,4,5-Tetrahydrodipicolinate. Reaction R04198 (N288_16930), as in step 4 of module M00525. Alternatively: Reaction R04199 (N288_16930), as in step 4 of module M00525.
5) 2,3,4,5-Tetrahydrodipicolinate <=> N-Succinyl-2-L-amino-6-oxoheptanedioate. Reaction R04365. No gene is listed for this step.
6) N-Succinyl-2-L-amino-6-oxoheptanedioate <=> N-Succinyl-LL-2,6-diaminoheptanedioate. N-Succinyl-LL-2,6-diaminoheptanedioate + 2-Oxoglutarate <=> N-Succinyl-2-L-amino-6-oxoheptanedioate + L-Glutamate (R04475, EC 2.6.1.17). Catalysed by acetylornithine/N-succinyldiaminopimelate aminotransferase: argD.
7) N-Succinyl-LL-2,6-diaminoheptanedioate <=> LL-2,6-Diaminoheptanedioate. N-Succinyl-LL-2,6-diaminoheptanedioate + H2O <=> Succinate + LL-2,6-Diaminoheptanedioate (R02734, EC 3.5.1.18). Catalysed by succinyl-diaminopimelate desuccinylase: N288_02635, N288_05575, N288_20075.
8) LL-2,6-Diaminoheptanedioate <=> meso-2,6-Diaminoheptanedioate. Reaction R02735 (N288_15910), as in step 8 of module M00525.
9) meso-2,6-Diaminoheptanedioate <=> L-Lysine. Reaction R00451 (N288_17400), as in step 9 of module M00525.

## Cobalamin biosynthesis, cobyrinate a,c-diamide => cobalamin (module M00122, partly present)
1) Cob(II)yrinate a,c diamide <=> Adenosyl cobyrinate a,c diamide. 2 ATP + 2 Cob(II)yrinate a,c diamide + [Reduced NADPH---hemoprotein reductase] <=> 2 Triphosphate + 2 Adenosyl cobyrinate a,c diamide + [Oxidized NADPH---hemoprotein reductase] (R12184, EC 2.5.1.17). Catalysed by cob(I)alamin adenosyltransferase: N288_01330, N288_05775.
2) Adenosyl cobyrinate a,c diamide <=> Adenosyl cobyrinate hexaamide. Adenosyl cobyrinate a,c diamide + 4 L-Glutamine + 4 ATP + 4 H2O <=> Adenosyl cobyrinate hexaamide + 4 L-Glutamate + 4 Orthophosphate + 4 ADP (R05225, EC 6.3.5.10). Catalysed by adenosylcobyric acid synthase: N288_01310.
3) Adenosyl cobyrinate hexaamide <=> Adenosyl cobinamide. ATP + Adenosyl cobyrinate hexaamide + (R)-1-Aminopropan-2-ol <=> ADP + Orthophosphate + Adenosyl cobinamide (R07302, EC 6.3.1.10). Catalysed by adenosylcobinamide-phosphate synthase: N288_01295.
4) Adenosyl cobinamide <=> Adenosyl cobinamide phosphate. Adenosyl cobinamide + ATP <=> Adenosyl cobinamide phosphate + ADP (R05221, EC 2.7.1.156). Catalysed by adenosylcobinamide kinase / adenosylcobinamide-phosphate guanylyltransferase: N288_01305, N288_01325. Alternatively: Adenosyl cobinamide + GTP <=> Adenosyl cobinamide phosphate + GDP (R06558, EC 2.7.1.156). Catalysed by adenosylcobinamide kinase / adenosylcobinamide-phosphate guanylyltransferase: N288_01305, N288_01325.
Alternative to steps 3-4: Adenosyl cobyrinate hexaamide <=> Adenosyl cobinamide phosphate. Adenosyl cobyrinate hexaamide + D-1-Aminopropan-2-ol O-phosphate + ATP <=> Adenosyl cobinamide phosphate + ADP + Orthophosphate (R06529, EC 6.3.1.10). Catalysed by adenosylcobinamide-phosphate synthase: N288_01295.
5) Adenosyl cobinamide phosphate <=> Adenosine-GDP-cobinamide. Adenosyl cobinamide phosphate + GTP <=> Adenosine-GDP-cobinamide + Diphosphate (R05222, EC 2.7.7.62). Catalysed by adenosylcobinamide kinase / adenosylcobinamide-phosphate guanylyltransferase: N288_01305, N288_01325.
6) New starting compound: Dimethylbenzimidazole <=> N1-(5-Phospho-alpha-D-ribosyl)-5,6-dimethylbenzimidazole. Reaction R04148. No gene is listed for this step.
7) N1-(5-Phospho-alpha-D-ribosyl)-5,6-dimethylbenzimidazole <=> alpha-Ribazole. N1-(5-Phospho-alpha-D-ribosyl)-5,6-dimethylbenzimidazole + H2O <=> alpha-Ribazole + Orthophosphate (R04594, EC 3.1.3.73). Catalysed by alpha-ribazole phosphatase: N288_01320.
8) Adenosine-GDP-cobinamide + alpha-Ribazole <=> Cobamide coenzyme. Cobamide coenzyme + GMP <=> Adenosine-GDP-cobinamide + alpha-Ribazole (R05223, EC 2.7.8.26). Catalysed by adenosylcobinamide-GDP ribazoletransferase: N288_01315.

## Pimeloyl-ACP biosynthesis, BioC-BioH pathway, malonyl-ACP => pimeloyl-ACP (module M00572, partly present)
1) Malonyl-[acyl-carrier protein] <=> Malonyl-[acp] methyl ester. Reaction R09543. No gene is listed for this step.
2) Malonyl-[acp] methyl ester <=> 3-Ketoglutaryl-[acp] methyl ester. Malonyl-[acp] methyl ester + Malonyl-[acyl-carrier protein] <=> 3-Ketoglutaryl-[acp] methyl ester + CO2 + Acyl-carrier protein (R10115, EC 2.3.1.179). Catalysed by 3-oxoacyl-[acyl-carrier-protein] synthase II: N288_07565.
3) 3-Ketoglutaryl-[acp] methyl ester <=> 3-Hydroxyglutaryl-[acp] methyl ester. 3-Ketoglutaryl-[acp] methyl ester + NADPH + H+ <=> 3-Hydroxyglutaryl-[acp] methyl ester + NADP+ (R10116, EC 1.1.1.100). Catalysed by 3-oxoacyl-[acyl-carrier protein] reductase: N288_02905, N288_07180, N288_08550, N288_09495, fabG, N288_14765, N288_25105.
4) 3-Hydroxyglutaryl-[acp] methyl ester <=> Enoylglutaryl-[acp] methyl ester. 3-Hydroxyglutaryl-[acp] methyl ester <=> Enoylglutaryl-[acp] methyl ester + H2O (R10117, EC 4.2.1.59). Catalysed by 3-hydroxyacyl-[acyl-carrier-protein] dehydratase: N288_23530.
5) Enoylglutaryl-[acp] methyl ester <=> Glutaryl-[acp] methyl ester. Enoylglutaryl-[acp] methyl ester + NADPH + H+ <=> Glutaryl-[acp] methyl ester + NADP+ (R10118, EC 1.3.1.10). Catalysed by enoyl-[acyl-carrier protein] reductase I: N288_07750.
6) Glutaryl-[acp] methyl ester <=> 3-Ketopimeloyl-[acp] methyl ester. Glutaryl-[acp] methyl ester + Malonyl-[acyl-carrier protein] <=> 3-Ketopimeloyl-[acp] methyl ester + CO2 + Acyl-carrier protein (R10119, EC 2.3.1.179). Catalysed by 3-oxoacyl-[acyl-carrier-protein] synthase II: N288_07565.
7) 3-Ketopimeloyl-[acp] methyl ester <=> 3-Hydroxypimeloyl-[acp] methyl ester. 3-Ketopimeloyl-[acp] methyl ester + NADPH + H+ <=> 3-Hydroxypimeloyl-[acp] methyl ester + NADP+ (R10120, EC 1.1.1.100). Catalysed by 3-oxoacyl-[acyl-carrier protein] reductase: N288_02905, N288_07180, N288_08550, N288_09495, fabG, N288_14765, N288_25105.
8) 3-Hydroxypimeloyl-[acp] methyl ester <=> Enoylpimeloyl-[acp] methyl ester. 3-Hydroxypimeloyl-[acp] methyl ester <=> Enoylpimeloyl-[acp] methyl ester + H2O (R10121, EC 4.2.1.59). Catalysed by 3-hydroxyacyl-[acyl-carrier-protein] dehydratase: N288_23530.
9) Enoylpimeloyl-[acp] methyl ester <=> Pimeloyl-[acyl-carrier protein] methyl ester. Enoylpimeloyl-[acp] methyl ester + NADPH + H+ <=> Pimeloyl-[acyl-carrier protein] methyl ester + NADP+ (R10122, EC 1.3.1.10). Catalysed by enoyl-[acyl-carrier protein] reductase I: N288_07750.
10) Pimeloyl-[acyl-carrier protein] methyl ester <=> Pimeloyl-[acyl-carrier protein]. Reaction R09725. No gene is listed for this step.

## De novo pyrimidine biosynthesis, glutamine (+ PRPP) => UMP (module M00051, partly present)
1) L-Glutamine <=> Carbamoyl phosphate. 2 ATP + L-Glutamine + HCO3- + H2O <=> 2 ADP + Orthophosphate + L-Glutamate + Carbamoyl phosphate (R00575, EC 6.3.5.5). Catalysed by carbamoyl-phosphate synthase large subunit: carB (N288_07500), N288_09340; carbamoyl-phosphate synthase small subunit: N288_07495, N288_09335.
2) Carbamoyl phosphate <=> N-Carbamoyl-L-aspartate. Carbamoyl phosphate + L-Aspartate <=> Orthophosphate + N-Carbamoyl-L-aspartate (R01397, EC 2.1.3.2). Catalysed by aspartate carbamoyltransferase catalytic subunit: N288_09325.
3) N-Carbamoyl-L-aspartate <=> (S)-Dihydroorotate. (S)-Dihydroorotate + H2O <=> N-Carbamoyl-L-aspartate (R01993, EC 3.5.2.3). Catalysed by dihydroorotase: N288_09330.
4) (S)-Dihydroorotate <=> Orotate. (S)-Dihydroorotate + Quinone <=> Orotate + Hydroquinone (R01868, EC 1.3.5.2). Catalysed by dihydroorotate dehydrogenase: N288_06110. Alternatively: (S)-Dihydroorotate + NAD+ <=> Orotate + H+ + NADH (R01869, EC 1.3.1.14). Catalysed by dihydroorotate dehydrogenase electron transfer subunit: N288_09345; dihydroorotate dehydrogenase (NAD+) catalytic subunit: N288_09350.
5) Orotate + 5-Phospho-alpha-D-ribose 1-diphosphate <=> Orotidine 5'-phosphate. Orotidine 5'-phosphate + Diphosphate <=> Orotate + 5-Phospho-alpha-D-ribose 1-diphosphate (R01870, EC 2.4.2.10). Catalysed by orotate phosphoribosyltransferase: N288_09360.
6) Orotidine 5'-phosphate <=> UMP. Orotidine 5'-phosphate <=> UMP + CO2 (R00965, EC 4.1.1.23). Catalysed by orotidine-5'-phosphate decarboxylase: N288_09355.

## Leucine degradation, leucine => acetoacetate + acetyl-CoA (module M00036, partly present)
1) L-Leucine <=> 4-Methyl-2-oxopentanoate. L-Leucine + 2-Oxoglutarate <=> 4-Methyl-2-oxopentanoate + L-Glutamate (R01090, EC 2.6.1.42). Catalysed by branched-chain amino acid aminotransferase: N288_11905, N288_19295.
2) 4-Methyl-2-oxopentanoate + Enzyme N6-(lipoyl)lysine => [Dihydrolipoyllysine-residue (2-methylpropanoyl)transferase] S-(3-methylbutanoyl)dihydrolipoyllysine. 4-Methyl-2-oxopentanoate + Thiamin diphosphate <=> 3-Methyl-1-hydroxybutyl-ThPP + CO2 (R07601, EC 1.2.4.4). Catalysed by 2-oxoisovalerate dehydrogenase E1 component subunit alpha: N288_11515, N288_17730; 2-oxoisovalerate dehydrogenase E1 component subunit beta: N288_11520, N288_17725; 2-oxoisovalerate dehydrogenase E1 component: N288_23255. Then: 3-Methyl-1-hydroxybutyl-ThPP + Enzyme N6-(lipoyl)lysine <=> [Dihydrolipoyllysine-residue (2-methylpropanoyl)transferase] S-(3-methylbutanoyl)dihydrolipoyllysine + Thiamin diphosphate (R07602, EC 1.2.4.4). Catalysed by 2-oxoisovalerate dehydrogenase E1 component subunit alpha: N288_11515, N288_17730; 2-oxoisovalerate dehydrogenase E1 component subunit beta: N288_11520, N288_17725; 2-oxoisovalerate dehydrogenase E1 component: N288_23255.
3) [Dihydrolipoyllysine-residue (2-methylpropanoyl)transferase] S-(3-methylbutanoyl)dihydrolipoyllysine <=> 3-Methylbutanoyl-CoA + Enzyme N6-(dihydrolipoyl)lysine. 3-Methylbutanoyl-CoA + Enzyme N6-(dihydrolipoyl)lysine <=> CoA + [Dihydrolipoyllysine-residue (2-methylpropanoyl)transferase] S-(3-methylbutanoyl)dihydrolipoyllysine (R04097, EC 2.3.1.168). Catalysed by 2-oxoisovalerate dehydrogenase E2 component (dihydrolipoyl transacylase): N288_11525, N288_17720.
4) Enzyme N6-(dihydrolipoyl)lysine <=> Enzyme N6-(lipoyl)lysine. Reaction R07618 (N288_08800, N288_11530, N288_17735), as in step 6 of module M00009.
5) From the product of step 3: 3-Methylbutanoyl-CoA <=> 3-Methylcrotonyl-CoA. 3-Methylbutanoyl-CoA + FAD <=> 3-Methylcrotonyl-CoA + FADH2 (R04095, EC 1.3.8.7). Catalysed by acyl-CoA dehydrogenase: N288_07805, N288_11575.
6) 3-Methylcrotonyl-CoA <=> 3-Methylglutaconyl-CoA. Reaction R04138. No gene is listed for this step.
7) 3-Methylglutaconyl-CoA <=> (S)-3-Hydroxy-3-methylglutaryl-CoA. Reaction R02085. No gene is listed for this step.
8) (S)-3-Hydroxy-3-methylglutaryl-CoA <=> Acetoacetate. (S)-3-Hydroxy-3-methylglutaryl-CoA <=> Acetyl-CoA + Acetoacetate (R01360, EC 4.1.3.4). Catalysed by hydroxymethylglutaryl-CoA lyase: N288_17540.

## Thiamine biosynthesis, prokaryotes, AIR (+ DXP/glycine) => TMP/TPP (module M00895, partly present)
1) Sulfur-carrier protein <=> Adenylyl-[sulfur-carrier protein]. Reaction R07459. No gene is listed for this step.
2) Adenylyl-[sulfur-carrier protein] <=> Thiocarboxy-[sulfur-carrier protein]. [Enzyme]-S-sulfanylcysteine + Adenylyl-[sulfur-carrier protein] + Reduced acceptor <=> AMP + Thiocarboxy-[sulfur-carrier protein] + [Enzyme]-cysteine + Acceptor (R07461, EC 2.8.1.4). Catalysed by tRNA uracil 4-sulfurtransferase: N288_19815.
3) New starting compound: Glycine <=> Iminoglycine. Glycine + Oxygen <=> Iminoglycine + Hydrogen peroxide (R07463, EC 1.4.3.19). Catalysed by glycine oxidase: N288_03130.
4) 1-Deoxy-D-xylulose 5-phosphate + Iminoglycine + Thiocarboxy-[sulfur-carrier protein] <=> 2-[(2R,5Z)-2-Carboxy-4-methylthiazol-5(2H)-ylidene]ethyl phosphate. 1-Deoxy-D-xylulose 5-phosphate + Iminoglycine + Thiocarboxy-[sulfur-carrier protein] <=> 2-[(2R,5Z)-2-Carboxy-4-methylthiazol-5(2H)-ylidene]ethyl phosphate + Sulfur-carrier protein + 2 H2O (R10247, EC 2.8.1.10). Catalysed by thiazole synthase: N288_03140.
5) 2-[(2R,5Z)-2-Carboxy-4-methylthiazol-5(2H)-ylidene]ethyl phosphate <=> 2-(2-Carboxy-4-methylthiazol-5-yl)ethyl phosphate (R09977, EC 5.3.99.10). Catalysed by thiazole tautomerase (transcriptional regulator TenI): N288_03125.
6) New starting compound: Aminoimidazole ribotide <=> 4-Amino-2-methyl-5-(phosphooxymethyl)pyrimidine. Aminoimidazole ribotide + S-Adenosyl-L-methionine <=> 4-Amino-2-methyl-5-(phosphooxymethyl)pyrimidine + 5'-Deoxyadenosine + L-Methionine + Formate + CO (R03472, EC 4.1.99.17). Catalysed by phosphomethylpyrimidine synthase: N288_06750.
7) 4-Amino-2-methyl-5-(phosphooxymethyl)pyrimidine <=> 4-Amino-5-hydroxymethyl-2-methylpyrimidine diphosphate. Reaction R04509 (N288_13070), as in step 3 of module M00899.
8) 4-Amino-5-hydroxymethyl-2-methylpyrimidine diphosphate + 2-(2-Carboxy-4-methylthiazol-5-yl)ethyl phosphate <=> Thiamin monophosphate. 4-Amino-5-hydroxymethyl-2-methylpyrimidine diphosphate + 2-(2-Carboxy-4-methylthiazol-5-yl)ethyl phosphate <=> Thiamin monophosphate + Diphosphate + CO2 (R10712, EC 2.5.1.3). Catalysed by thiamine-phosphate pyrophosphorylase: thiE.
9) Thiamin monophosphate <=> Thiamin diphosphate. Reaction R00617. No gene is listed for this step.

## NAD biosynthesis, tryptophan => quinolinate => NAD (module M00912, partly present)
1) L-Tryptophan <=> L-Formylkynurenine. L-Tryptophan + Oxygen <=> L-Formylkynurenine (R00678, EC 1.13.11.11). Catalysed by tryptophan 2,3-dioxygenase: N288_11215.
2) L-Formylkynurenine <=> L-Kynurenine. L-Formylkynurenine + H2O <=> Formate + L-Kynurenine (R01959, EC 3.5.1.9). Catalysed by arylformamidase: N288_11210.
3) L-Kynurenine <=> 3-Hydroxy-L-kynurenine. Reaction R01960. No gene is listed for this step.
4) 3-Hydroxy-L-kynurenine <=> 3-Hydroxyanthranilate. 3-Hydroxy-L-kynurenine + H2O <=> 3-Hydroxyanthranilate + L-Alanine (R02668, EC 3.7.1.3). Catalysed by kynureninase: N288_11200.
5) 3-Hydroxyanthranilate <=> 2-Amino-3-carboxymuconate semialdehyde. Reaction R02665. No gene is listed for this step.
6) 2-Amino-3-carboxymuconate semialdehyde <=> Quinolinate. Quinolinate + H2O <=> 2-Amino-3-carboxymuconate semialdehyde (R04293). Non-enzymatic.
7) Quinolinate <=> Nicotinate D-ribonucleotide. Reaction R03348 (N288_18950), as in step 3 of module M00115.
8) Nicotinate D-ribonucleotide <=> Deamino-NAD+. Reaction R03005 (N288_18575, N288_16670), as in step 4 of module M00115.
9) Deamino-NAD+ <=> NAD+. Reaction R00189 (nadE), as in step 5 of module M00115.

## Pyrimidine deoxyribonucleotide biosynthesis, UDP => dTTP (module M00938, partly present)
1) UDP <=> dUDP. Reaction R02018 (N288_15705, N288_17955, N288_15710), as in step 7 of module M00053.
2) dUDP <=> dUTP. Reaction R02331 (N288_17035), as in step 8 of module M00053.
3) dUTP <=> dUMP. Reaction R02100. No gene is listed for this step.
4) dUMP <=> dTMP. dUMP + 5,10-Methylenetetrahydrofolate <=> Dihydrofolate + dTMP (R02101, EC 2.1.1.45). Catalysed by thymidylate synthase: N288_16350.
5) dTMP <=> dTDP. ATP + dTMP <=> ADP + dTDP (R02094, EC 2.7.4.9). Catalysed by dTMP kinase: N288_00205.
6) dTDP <=> dTTP. ATP + dTDP <=> ADP + dTTP (R02093, EC 2.7.4.6). Catalysed by nucleoside-diphosphate kinase: N288_17035.

## Staphyloxanthin biosynthesis, bacteria, farnesyl-PP => staphyloxanthin (module M01038, partly present)
1) trans,trans-Farnesyl diphosphate <=> Presqualene diphosphate. 2 trans,trans-Farnesyl diphosphate <=> Diphosphate + Presqualene diphosphate (R00702, EC 2.5.1.21, 2.5.1.96). Catalysed by farnesyl-diphosphate farnesyltransferase: N288_13025; 4,4'-diapophytoene synthase: N288_02865, N288_07345.
2) Presqualene diphosphate <=> 4,4'-Diapophytoene. Presqualene diphosphate <=> 4,4'-Diapophytoene + Diphosphate (R09793, EC 2.5.1.96). Catalysed by 4,4'-diapophytoene synthase: N288_02865, N288_07345.
3) 4,4'-Diapophytoene <=> 4,4'-Diaponeurosporene. 4,4'-Diapophytoene + 3 FAD <=> 4,4'-Diaponeurosporene + 3 FADH2 (R07653, EC 1.3.8.2). Catalysed by 4,4'-diapophytoene desaturase: N288_07335.
4) 4,4'-Diaponeurosporene <=> 4,4'-Diaponeurosporen-4-al. 4,4'-Diaponeurosporene + 2 Reduced acceptor + 2 Oxygen <=> 4,4'-Diaponeurosporen-4-al + 2 Acceptor + 3 H2O (R09727, EC 1.14.99.44). Catalysed by diapolycopene oxygenase: N288_02870.
5) 4,4'-Diaponeurosporen-4-al <=> 4,4'-Diaponeurosporenic acid. 4,4'-Diaponeurosporen-4-al + Reduced acceptor + Oxygen <=> 4,4'-Diaponeurosporenic acid + Acceptor + H2O (R09728, EC 1.2.99.-). Catalysed by diapolycopene oxygenase: N288_02870.
6) 4,4'-Diaponeurosporenic acid <=> Glucosyl-4,4'-diaponeurosporenoate (R07655, EC 2.4.1.-). Catalysed by 4,4'-diaponeurosporenoate glycosyltransferase: N288_02890.
7) Glucosyl-4,4'-diaponeurosporenoate <=> Staphyloxanthin (R07656, EC 2.3.1.-). Catalysed by glycosyl-4,4'-diaponeurosporenoate acyltransferase: N288_02880.

## Glucuronate degradation, glucuronate => pyruvate + glyceraldehyde-3P (module M00061, partly present)
1) D-Glucuronate <=> D-Fructuronate (R01482, EC 5.3.1.12). Catalysed by glucuronate isomerase: N288_10775.
2) D-Fructuronate <=> D-Mannonate. Reaction R02454. No gene is listed for this step.
3) D-Mannonate <=> 2-Dehydro-3-deoxy-D-gluconate. D-Mannonate <=> 2-Dehydro-3-deoxy-D-gluconate + H2O (R05606, EC 4.2.1.8). Catalysed by mannonate dehydratase: N288_22440; mannonate dehydratase: N288_24890.
4) 2-Dehydro-3-deoxy-D-gluconate <=> 2-Dehydro-3-deoxy-6-phospho-D-gluconate. Reaction R01541 (N288_10800, N288_22480, N288_24875), as in step 4 of module M00631.
5) 2-Dehydro-3-deoxy-6-phospho-D-gluconate <=> Pyruvate + D-Glyceraldehyde 3-phosphate. Reaction R05605 (N288_10795, N288_22445, N288_24880), as in step 5 of module M00631.

## Molybdenum cofactor biosynthesis, GTP => molybdenum cofactor (module M00880, partly present)
1) GTP <=> (8S)-3',8-Cyclo-7,8-dihydroguanosine 5'-triphosphate. GTP + S-Adenosyl-L-methionine + Reduced acceptor <=> (8S)-3',8-Cyclo-7,8-dihydroguanosine 5'-triphosphate + 5'-Deoxyadenosine + L-Methionine + Acceptor (R09394, EC 4.1.99.22). Catalysed by GTP 3',8-cyclase: N288_15455.
2) (8S)-3',8-Cyclo-7,8-dihydroguanosine 5'-triphosphate <=> Precursor Z. Reaction R11372. No gene is listed for this step.
3) Precursor Z <=> Molybdopterin. Precursor Z + 2 Thiocarboxy-[sulfur-carrier protein] <=> Molybdopterin + 2 Sulfur-carrier protein (R09395, EC 2.8.1.12). Catalysed by molybdopterin synthase catalytic subunit: N288_24110.
4) Molybdopterin <=> Adenylated molybdopterin. ATP + Molybdopterin <=> Diphosphate + Adenylated molybdopterin (R09726, EC 2.7.7.75). Catalysed by molybdopterin adenylyltransferase: N288_19745.
5) Adenylated molybdopterin <=> Molybdoenzyme molybdenum cofactor. Adenylated molybdopterin + Molybdate <=> Molybdoenzyme molybdenum cofactor + AMP + H2O (R09735, EC 2.10.1.1). Catalysed by molybdopterin molybdotransferase: N288_07465.

## Adenine ribonucleotide degradation, AMP => Urate (module M00958, partly present)
1) AMP <=> IMP. Reaction R00181. No gene is listed for this step.
2) IMP <=> Inosine. IMP + H2O <=> Inosine + Orthophosphate (R01126, EC 3.1.3.5). Catalysed by 5'-nucleotidase: N288_21100; 2',3'-cyclic-nucleotide 2'-phosphodiesterase / 3'-nucleotidase / 5'-nucleotidase: N288_23460.
3) From the substrate of step 1: AMP <=> Adenosine. AMP + H2O <=> Adenosine + Orthophosphate (R00183, EC 3.1.3.5). Catalysed by 5'-nucleotidase: N288_21100; 2',3'-cyclic-nucleotide 2'-phosphodiesterase / 3'-nucleotidase / 5'-nucleotidase: N288_23460.
4) Adenosine <=> Inosine. Adenosine + H2O <=> Inosine + Ammonia (R01560, EC 3.5.4.4). Catalysed by purine-nucleoside/S-methyl-5'-thioadenosine phosphorylase / adenosine deaminase: N288_09265.
5) Inosine <=> Hypoxanthine. Inosine + Orthophosphate <=> Hypoxanthine + alpha-D-Ribose 1-phosphate (R01863, EC 2.4.2.1). Catalysed by purine-nucleoside phosphorylase: N288_17450; purine-nucleoside phosphorylase: deoD (N288_16110); purine-nucleoside/S-methyl-5'-thioadenosine phosphorylase / adenosine deaminase: N288_09265.
6) Hypoxanthine <=> Xanthine. Reaction R01768 or R01769. No gene is listed for this step.
7) Xanthine <=> Urate. Reaction R02103 or R02107. No gene is listed for this step.

## UDP-ManNAc3NAcA biosynthesis, UDP-GlcNAc => UDP-ManNAc3NAcA (module M01035, partly present)
1) UDP-N-acetyl-alpha-D-glucosamine <=> UDP-N-acetyl-2-amino-2-deoxy-D-glucuronate. UDP-N-acetyl-alpha-D-glucosamine + 2 NAD+ + H2O <=> UDP-N-acetyl-2-amino-2-deoxy-D-glucuronate + 2 NADH + 2 H+ (R00421, EC 1.1.1.136). Catalysed by UDP-N-acetyl-D-glucosamine dehydrogenase: N288_23285.
2) UDP-N-acetyl-2-amino-2-deoxy-D-glucuronate <=> UDP-2-acetamido-2-deoxy-alpha-D-ribo-hex-3-uluronate. UDP-N-acetyl-2-amino-2-deoxy-D-glucuronate + NAD+ <=> UDP-2-acetamido-2-deoxy-alpha-D-ribo-hex-3-uluronate + NADH + H+ (R10140, EC 1.1.1.335). Catalysed by UDP-N-acetyl-2-amino-2-deoxyglucuronate dehydrogenase: N288_23270.
3) UDP-2-acetamido-2-deoxy-alpha-D-ribo-hex-3-uluronate <=> UDP-2-acetamido-3-amino-2,3-dideoxy-alpha-D-glucuronate. UDP-2-acetamido-2-deoxy-alpha-D-ribo-hex-3-uluronate + L-Glutamate <=> UDP-2-acetamido-3-amino-2,3-dideoxy-alpha-D-glucuronate + 2-Oxoglutarate (R10141, EC 2.6.1.98). Catalysed by UDP-2-acetamido-2-deoxy-ribo-hexuluronate aminotransferase: N288_23275.
4) UDP-2-acetamido-3-amino-2,3-dideoxy-alpha-D-glucuronate <=> UDP-2,3-diacetamido-2,3-dideoxy-alpha-D-glucuronate. Acetyl-CoA + UDP-2-acetamido-3-amino-2,3-dideoxy-alpha-D-glucuronate <=> CoA + UDP-2,3-diacetamido-2,3-dideoxy-alpha-D-glucuronate (R10100, EC 2.3.1.201). Catalysed by UDP-2-acetamido-3-amino-2,3-dideoxy-glucuronate N-acetyltransferase: N288_23280.
5) UDP-2,3-diacetamido-2,3-dideoxy-alpha-D-glucuronate <=> UDP-2,3-diacetamido-2,3-dideoxy-alpha-D-mannuronate. Reaction R09600. No gene is listed for this step.

## Phenylalanine biosynthesis, chorismate => phenylpyruvate => phenylalanine (module M00024, partly present)
1) Chorismate <=> Prephenate (R01715, EC 5.4.99.5). Catalysed by chorismate mutase: N288_17015; chorismate mutase: N288_18975; 3-deoxy-7-phosphoheptulonate synthase / chorismate mutase: N288_19925.
2) Prephenate <=> Phenylpyruvate. Prephenate <=> Phenylpyruvate + H2O + CO2 (R01373, EC 4.2.1.51). Catalysed by prephenate dehydratase: N288_18970.
3) Phenylpyruvate <=> L-Phenylalanine. L-Phenylalanine + 2-Oxoglutarate <=> Phenylpyruvate + L-Glutamate (R00694, EC 2.6.1.1, 2.6.1.9). Catalysed by aspartate aminotransferase: N288_16855; histidinol-phosphate aminotransferase: N288_11540, N288_17010.

## Tyrosine biosynthesis, chorismate => HPP => tyrosine (module M00025, partly present)
1) Chorismate <=> Prephenate. Reaction R01715 (N288_17015, N288_18975, N288_19925), as in step 1 of module M00024.
2) Prephenate <=> 3-(4-Hydroxyphenyl)pyruvate. Prephenate + NAD+ <=> 3-(4-Hydroxyphenyl)pyruvate + CO2 + NADH + H+ (R01728, EC 1.3.1.12). Catalysed by prephenate dehydrogenase: N288_17005.
3) 3-(4-Hydroxyphenyl)pyruvate <=> L-Tyrosine. L-Tyrosine + 2-Oxoglutarate <=> 3-(4-Hydroxyphenyl)pyruvate + L-Glutamate (R00734, EC 2.6.1.1, 2.6.1.9). Catalysed by aspartate aminotransferase: N288_16855; histidinol-phosphate aminotransferase: N288_11540, N288_17010.

## Guanine ribonucleotide biosynthesis, IMP => GDP,GTP (module M00050, partly present)
1) IMP <=> Xanthosine 5'-phosphate. IMP + NAD+ + H2O <=> Xanthosine 5'-phosphate + NADH + H+ (R01130, EC 1.1.1.205). Catalysed by IMP dehydrogenase: N288_00080.
2) Xanthosine 5'-phosphate <=> GMP. Reaction R01230 or R01231. No gene is listed for this step.
3) GMP <=> GDP. ATP + GMP <=> ADP + GDP (R00332, EC 2.7.4.8). Catalysed by guanylate kinase: N288_09390.
4) GDP <=> GTP. ATP + GDP <=> ADP + GTP (R00330, EC 2.7.4.6). Catalysed by nucleoside-diphosphate kinase: N288_17035.

## Propanoyl-CoA metabolism, propanoyl-CoA => succinyl-CoA (module M00741, partly present)
1) Propanoyl-CoA <=> (S)-Methylmalonyl-CoA. ATP + Propanoyl-CoA + HCO3- <=> ADP + Orthophosphate + (S)-Methylmalonyl-CoA (R01859, EC 6.4.1.3). Catalysed by propionyl-CoA carboxylase beta subunit: N288_17655.
